3-methylbutanol biosynthesis (engineered) in an organism or community that the file does not name
Subsystem of GCA_900475675.1 (dienerlab/2026_strain_course), a genome-scale metabolic model of an organism or community that the file does not name. It holds 28 reactions and 7 genes.

reaction | equation | compartment | EC | gene rule | PMID
rxn00543_c0: Ethanol:NAD+ oxidoreductase | NAD + Ethanol <=> H+ + NADH + Acetaldehyde | cytosol | 1.1.1.1 | LS483403_1_1161 or LS483403_1_204 | -
rxn00735_c0: (2R,3S)-3-methylmalate:NAD+ oxidoreductase | NAD + D-erythro-3-Methylmalate => CO2 + NADH + 2-Oxobutyrate | cytosol | 1.1.1.85 | LS483403_1_550 | -
rxn00763_c0: Glycerol:NAD+ oxidoreductase | NAD + Glycerol <=> H+ + NADH + D-Glyceraldehyde | cytosol | 1.1.1.1 | LS483403_1_1161 or LS483403_1_204 or LS483403_1_976 | -
rxn00902_c0: acetyl-CoA:3-methyl-2-oxobutanoate C-acetyltransferase (thioester-hydrolysing, carboxymethyl-forming) | H2O + Acetyl-CoA + 3-Methyl-2-oxobutanoate => H+ + CoA + 2-Isopropylmalate | cytosol | 2.3.3.13 | LS483403_1_549 | -
rxn02789_c0: 2-Isopropylmalate hydro-lyase | 2-Isopropylmalate <=> H2O + 2-Isopropylmaleate | cytosol | 4.2.1.33 | LS483403_1_552 and LS483403_1_553 | -
rxn02811_c0: 3-Isopropylmalate hydro-lyase | 3-Isopropylmalate <=> H2O + 2-Isopropylmaleate | cytosol | 4.2.1.33 | LS483403_1_552 and LS483403_1_553 | -
rxn12193_c0: 3-isopropylmalate dehydratase | 2-Isopropylmalate <=> 3-Isopropylmalate | cytosol | 4.2.1.33 | LS483403_1_552 and LS483403_1_553 | -
rxn03062_c0: 3-Isopropylmalate:NAD+ oxidoreductase | NAD + 3-Isopropylmalate <=> H+ + NADH + 2-isopropyl-3-oxosuccinate | cytosol | 1.1.1.85 | LS483403_1_550 | -
rxn01208_c0: 2-Oxo-4-methyl-3-carboxypentanoate decarboxylation | H+ + 2-isopropyl-3-oxosuccinate => CO2 + 4MOP | cytosol | 1.1.1.85 | - | -
rxn13209_c0: 4-Methyl-2-oxopentanoate decarboxylase | H+ + 4MOP => CO2 + 3-Methylbutanal | cytosol | 4.1.1.72 | - | -
rxn03955_c0: 3-Methylbutanol:NAD(P) oxidoreductase | NAD + Isoamyl alcohol <=> H+ + NADH + 3-Methylbutanal | cytosol | 1.1.1.1 | LS483403_1_1161 or LS483403_1_204 | -
rxn11245_c0: 3-isopropylmalate dehydrogenase | NAD + 3-Isopropylmalate => CO2 + NADH + 4MOP | cytosol | 1.1.1.85 | LS483403_1_550 | -
rxn01530_c0: Retinol:NAD+ oxidoreductase | NAD + Retinol <=> H+ + NADH + Retinal | cytosol | 1.1.1.1 | LS483403_1_1161 or LS483403_1_204 | -
rxn01608_c0: (R)-Mevalonate:NAD+ oxidoreductase | NADH + Mevaldate => NAD + Mevalonic acid | cytosol | 1.1.1.1 | LS483403_1_1161 or LS483403_1_204 | -
rxn01710_c0: Propane-1,3-diol:NAD+ 1-oxidoreductase | H+ + NADH + Propanal <=> NAD + Optal | cytosol | 1.1.1.1 | LS483403_1_1161 or LS483403_1_204 | -
rxn01902_c0: Phenylethylalcohol:NAD+ oxidoreductase | NAD + 2-phenylethanol <=> H+ + NADH + alpha-Tolualdehyde | cytosol | 1.1.1.1 | LS483403_1_1161 or LS483403_1_204 | -
rxn02748_c0: (3S)-3-Methyl-2-oxopentanoate carboxy-lyase | H+ + 3MOP => CO2 + 2-Methylbutanal | cytosol | 4.1.1.72 | - | -
rxn02996_c0: 4-Hydroxyphenylethanol:NAD+ oxidoreductase | NAD + Tyrosol <=> H+ + NADH + 4-Hydroxyphenylacetaldehyde | cytosol | 1.1.1.1 | LS483403_1_1161 or LS483403_1_204 | -
rxn03282_c0: rxn03282 | NAD + 5beta-Cholestane-3alpha,7alpha,26-triol <=> H+ + NADH + 3alpha,7alpha-Dihydroxy-5beta-cholestan-26-al | cytosol | 1.1.1.1 | LS483403_1_1161 or LS483403_1_204 | -
rxn03333_c0: 3,4-Dihydroxyphenylethyleneglycol:NAD+ oxidoreductase | NAD + 3,4-Dihydroxyphenylethyleneglycol <=> H+ + NADH + 3,4-Dihydroxymandelaldehyde | cytosol | 1.1.1.1 | LS483403_1_1161 or LS483403_1_204 | -
rxn04726_c0: 1-hydroxymethylnaphthalene:NAD+ oxidoreductase | NAD + 1-Naphthalenemethanol <=> H+ + NADH + 1-Naphthaldehyde | cytosol | 1.1.1.1 | LS483403_1_1161 or LS483403_1_204 | -
rxn04736_c0: (2-naphthyl)methanol:NAD+ oxidoreductase | NAD + (2-Naphthyl)methanol <=> H+ + NADH + 2-Naphthaldehyde | cytosol | 1.1.1.1 | LS483403_1_1161 or LS483403_1_204 | -
rxn04908_c0: Trichloroethanol:NAD+ oxidoreductase | H+ + NADH + Chloral hydrate => H2O + NAD + Trichloroethanol | cytosol | 1.1.1.1 | LS483403_1_1161 or LS483403_1_204 | -
rxn11809_c0: alcophosphamide:NAD+ oxidoreductase | H+ + NADH + Aldophosphamide <=> NAD + Alcophosphamide | cytosol | 1.1.1.1 | LS483403_1_1161 or LS483403_1_204 | -
rxn11834_c0: 2-phenyl-1,3-propanediol monocarbamate:NAD+ oxidoreductase | NAD + 2-Phenyl-1,3-propanediol monocarbamate <=> H+ + NADH + 3-Carbamoyl-2-phenylpropionaldehyde | cytosol | 1.1.1.1 | LS483403_1_1161 or LS483403_1_204 | -
rxn11838_c0: 4-hydroxy-5-phenyltetrahydro-1,3-oxazin-2-one:NAD+ oxidoreductase | NAD + 4-Hydroxy-5-phenyltetrahydro-1,3-oxazin-2-one <=> H+ + NADH + 5-Phenyl-1,3-oxazinane-2,4-dione | cytosol | 1.1.1.1 | LS483403_1_1161 or LS483403_1_204 | -
rxn14054_c0: trans-3-Chloro-2-propene-1-ol:NAD+ oxidoreductase | NAD + trans-3-Chloro-2-propene-1-ol <=> H+ + NADH + 3-Chloroallyl aldehyde | cytosol | 1.1.1.1 | LS483403_1_1161 or LS483403_1_204 | -
rxn14089_c0: cis-3-Chloro-2-propene-1-ol:NAD+ oxidoreductase | NAD + cis-3-Chloro-2-propene-1-ol <=> H+ + NADH + cis-3-Chloroallyl aldehyde | cytosol | 1.1.1.1 | LS483403_1_1161 or LS483403_1_204 | -